1496.3072.PATRIC.KEGGprot.bhi (csbl/cdifficile_diet_interactions): Folate biosynthesis
Organism: an organism or community that the file does not name
12 reactions and 16 genes.
The model file names no subsystems; reactions are grouped by the subsystem or pathway that their identifiers have in BiGG, VMH, KEGG or MetaCyc, so a group may be only a fragment of its pathway.
Identifiers like cdf:CD630_14490 are KEGG genes, often of other species, which seem to stand in for this genome's matching genes.

- H2O + GTP -> Formamidopyrimidine nucleoside triphosphate + H+ in the cytosol. Gtp 8,9-Hydrolase (EC 3.5.4.16), encoded by cdf:CD630_14490 or fva:FV113G1_34140.
- H2O + Formamidopyrimidine nucleoside triphosphate <-> 2,5-Diaminopyrimidine nucleoside triphosphate + Formate + H+ in the cytosol. Formamidopyrimidine Nucleoside Triphosphate Amidohydrolase (EC 3.5.4.16), encoded by cdf:CD630_14490 or fva:FV113G1_34140.
- 2,5-Diaminopyrimidine nucleoside triphosphate <-> 2,5-Diamino-6-(5'-triphosphoryl-3',4'-trihydroxy-2'-oxopentyl)- amino-4-oxopyrimidine in the cytosol. 2,5-Diaminopyrimidine Nucleoside Triphosphate Mutase (EC 3.5.4.16), encoded by cdf:CD630_14490 or fva:FV113G1_34140.
- 2,5-Diamino-6-(5'-triphosphoryl-3',4'-trihydroxy-2'-oxopentyl)- amino-4-oxopyrimidine -> 7,8-Dihydroneopterin 3'-triphosphate + H2O in the cytosol. 2-Amino-4-Hydroxy-6-(Erythro-1,2,3-Trihydroxypropyl) Dihydropteridine Triphosphate Hydrolase (EC 3.5.4.16), encoded by cdf:CD630_14490 or fva:FV113G1_34140.
- 3 H2O + 7,8-Dihydroneopterin 3'-triphosphate -> 3 Phosphate + 2 H+ + Dihydroneopterin in the cytosol. 2-Amino-4-Hydroxy-6-(Erythro-1,2,3-Trihydroxypropyl) Dihydropteridine Triphosphate Phosphohydrolase (Alkaline Optimum) (EC 3.1.3.1), encoded by pmo:Pmob_1448 or llm:llmg_1854.
- Dihydroneopterin <-> 6-hydroxymethyl dihydropterin + Glycolaldehyde in the cytosol. Dihydroneopterin Aldolase (EC 4.1.2.25), encoded by cdc:CD196_1323.
- ATP + 6-hydroxymethyl dihydropterin <-> 2-Amino-4-hydroxy-6-hydroxymethyl-7-8-dihydropteridinediphosphate + AMP + 2 H+ in the cytosol. 2-amino-4-hydroxy-6-hydroxymethyldihydropteridine diphosphokinase (EC 2.7.6.3), encoded by cdc:CD196_1324.
- ABEE + 2-Amino-4-hydroxy-6-hydroxymethyl-7-8-dihydropteridinediphosphate -> PPi + Dihydropteroate in the cytosol. (2-amino-4-hydroxy-7,8-dihydropteridin-6-yl)methyl-diphosphate:4-aminobenzoate 2-amino-4-hydroxydihydropteridine-6-methenyltransferase (EC 2.5.1.15), encoded by pdc:CDIF630_01614.
- Dihydropteroate + ATP + L-Glutamate -> Dihydrofolate + ADP + Phosphate + H+ in the cytosol. 7,8-dihydrofolate synthetase (EC 6.3.2.12, 6.3.2.17), encoded by erm:EYR00_09860 or cdc:CD196_3065.
- Chorismate + L-Glutamine <-> L-Glutamate + ADC in the cytosol. Aminodeoxychorismate Synthase (EC 2.6.1.85), encoded by cdc:CD196_1318 or cdc:CD196_1317.
- ADC -> ABEE + Pyruvate + H+ in the cytosol. Aminodeoxychorismate Lyase (EC 4.1.3.38), encoded by cdf:CD630_14470 or cst:CLOST_1762.
- H2O + GTP -> 8-amino-2,12,12-trihydroxy-4,4a,5a,6,9,10,11,11a,12,12a-decahydro-[1,3,2]dioxaphosphinino[4',5':5,6]pyrano[3,2-g]pteridine 2-oxide + PPi + H+ in the cytosol. Molybdenum Cofactor Biosynthesis Protein 1 (EC 4.1.99.18), encoded by csep:CP523_15675 or cdf:CD630_17130 or mev:Metev_1605.

Genes: cdf:CD630_14470, cst:CLOST_1762, cdf:CD630_14490, fva:FV113G1_34140, cdc:CD196_1318, cdc:CD196_1317, cdc:CD196_1323, erm:EYR00_09860, cdc:CD196_3065, csep:CP523_15675, cdf:CD630_17130, mev:Metev_1605, cdc:CD196_1324, pdc:CDIF630_01614, pmo:Pmob_1448, llm:llmg_1854